Exchange/demand reaction in Aeromonas veronii B565
Subsystem of AGORA2 Aeromonas veronii B565, a genome-scale metabolic model of Aeromonas veronii B565, version 2.01. It holds 173 reactions and 104 genes.

1. Demand for ATP, Cytosolic
   ATP + Water → ADP + proton + hydrogenphosphate  (cytosol)
   MetaNetX MNXR892

2. DNA replication
   → DNA replication  (cytosol)
   Genes: unknown gene and g.3886.peg.3829 and g.3886.peg.87 and g.3886.peg.1468 and unknown gene and g.3886.peg.3369 and g.3886.peg.2574 and g.3886.peg.966 and g.3886.peg.2432 and unknown gene and g.3886.peg.785 and g.3886.peg.3582 and g.3886.peg.2298 and g.3886.peg.2338 and g.3886.peg.1917 and g.3886.peg.2485 and g.3886.peg.1705 and g.3886.peg.3641 and g.3886.peg.2487 and g.3886.peg.2363 and g.3886.peg.3221 and unknown gene and g.3886.peg.3133

3. Protein biosynthesis
   → Protein biosynthesis  (cytosol)
   Genes: g.3886.peg.3232 and g.3886.peg.41 and g.3886.peg.2099 and g.3886.peg.408 and g.3886.peg.547 and g.3886.peg.2668 and g.3886.peg.3841 and g.3886.peg.1074 and g.3886.peg.3982 and g.3886.peg.1479 and g.3886.peg.1116 and g.3886.peg.2040 and g.3886.peg.1967 and g.3886.peg.1963 and g.3886.peg.1170 and g.3886.peg.1664 and (g.3886.peg.4009 or g.3886.peg.3484) and g.3886.peg.1246 and g.3886.peg.1556 and g.3886.peg.1714 and g.3886.peg.892 and g.3886.peg.2554 and g.3886.peg.434 and g.3886.peg.1689 and g.3886.peg.2593 and g.3886.peg.1867 and g.3886.peg.2894 and g.3886.peg.2822 and (g.3886.peg.1909 or g.3886.peg.2724) and unknown gene and g.3886.peg.1006 and g.3886.peg.3253 and g.3886.peg.1605 and g.3886.peg.1437 and g.3886.peg.1288 and g.3886.peg.3912 and g.3886.peg.1751 and unknown gene and g.3886.peg.1731 and g.3886.peg.2262 and g.3886.peg.3109 and g.3886.peg.2382 and (g.3886.peg.1835 or g.3886.peg.637) and g.3886.peg.168 and g.3886.peg.1297 and g.3886.peg.1529 and g.3886.peg.1140 and g.3886.peg.3843 and g.3886.peg.2737 and g.3886.peg.752 and g.3886.peg.1816 and g.3886.peg.2459 and g.3886.peg.1065 and g.3886.peg.2388 and g.3886.peg.438 and g.3886.peg.607 and g.3886.peg.1966 and g.3886.peg.1159 and g.3886.peg.2159 and g.3886.peg.2955 and g.3886.peg.1586 and g.3886.peg.1958 and unknown gene and g.3886.peg.1489 and g.3886.peg.3507 and g.3886.peg.2643 and g.3886.peg.3616 and g.3886.peg.1757 and g.3886.peg.1002 and g.3886.peg.3058 and g.3886.peg.3651 and g.3886.peg.2793 and g.3886.peg.2719 and g.3886.peg.3910 and g.3886.peg.3007 and g.3886.peg.1201 and unknown gene

4. RNA transcription
   → RNA transcription  (cytosol)
   Genes: g.3886.peg.3525 and g.3886.peg.1321 and unknown gene and g.3886.peg.3339 and g.3886.peg.2179 and g.3886.peg.3460 and g.3886.peg.2128 and g.3886.peg.3338 and unknown genes and g.3886.peg.3090 and g.3886.peg.2931

Boundary reactions, cytosol, leaves the system: 2-(Hydroxymethyl)phenol; 4-Hydroxy-benzyl alcohol; 5-deoxyribose; 5-Methylthio-D-ribose; S-Adenosyl-4-methylthio-2-oxobutanoate; Hydroquinone; Sodium; Biotin; 5-Deoxyadenosine; L-homocysteine; KDO(2)-lipid IV(A) with laurate; [ThiS protein].

Boundary reactions, cytosol, both ways: 4,5-dihydroxy-2,3-pentanedione; Produced biomass; Sulfur; Thiocarboxy-[ThiS protein].

Boundary reactions, extracellular space, both ways: 1,5-Diaminopentane; meso-2,6-Diaminoheptanedioate; 2-Demethylmenaquinone 8; 2-Hydroxyphenylacetate; L-dopa; 3-methyl-2-oxopentanoate; 4-Aminobenzoate; 5-Fluorouracil; 5-hydroxy-L-tryptophan; Acetate; Acetaldehyde; N-acetyl-D-glucosamine; (R)-Acetoin; Adenosylcobalamin; L-alanine; L-alanyl-L-aspartate; L-alanyl-L-glutamine; L-alanyl-L-glutamate; L-alanylglycine; L-alanyl-L-histidine; L-alanyl-L-leucine; L-alanyl-L-threonine; Arbutin; L-arginine; Arsenobetaine; L-aspartate; Biotin; benzoate; Benzamide; calcium(2+); Cob(I)alamin; Cob(II)alamin; Cadmium; L-cysteinylglycine; Citrate; Chloride; Carbon dioxide; Co2+; cytosine; Cu2+; Cyanate; Gemcitabine; 2,2-Difluorodeoxyuridine; Dopamine; 2-deoxy-D-ribose; Ethanol; 5-Fluorocytosine; Fe2+; Fe3+; Ferrichrome; Formate; D-Fructose; L-Fucose 1-phosphate; Fumarate; D-Glucose 6-phosphate; D-Galactose; galactitol; D-Glucosamine; glycolaldehyde; D-glucose; L-glutamine; L-glutamate; Glycyl-L-asparagine; Glycyl-L-aspartate; glycine betaine; Glycerol; Glycerol 3-phosphate; Gly-Cys; Glycyl-L-glutamine; Glycyl-L-glutamate; Glycylleucine; Glycyl-L-methionine; Glycylphenylalanine; Glycylproline; Glycyl-L-tyrosine; Guanine; proton; Water; Hexadecanoate (n-C16:0); Hg2+; L-histidine; Hypoxanthine; L-isoleucine; Indole; potassium; D-lactate; L-lactate; Lactulose; L-leucine; L-lysine; L-malate; Maltose; Maltohexaose; maltotriose; D-Mannose; D-Mannose 6-phosphate; methanol; D-Methionine; L-methionine; L-methionyl-L-alanine; L-Methionine Sulfoxide; magnesium; Mn2+; D-Mannitol; Menaquinone 8; Sodium; Ammonium; NMN; Nitrite; Nitrate; O2; octadecanoate (n-C18:0); Ornithine; oxalate(2-); Lead; p-Cresol; L-phenylalanine; hydrogenphosphate; Pimelate; (R)-Pantothenate; Propionate; Diphosphate; Phenylpropanoate; L-proline; Putrescine; Pyridoxamine; Pyridoxal; Pyridoxine; R406; R788 (Fostamatinib); D-ribose; Riboflavin; Salicin; D-glucitol; L-serine; sulfate; Spermidine; Serotonin; Succinate; Sucrose; Thiamin; L-threonine; trimethylamine; Trimethylamine N-oxide; Trehalose; L-tryptophan; Tryptamine; tetradecanoate (n-C14:0); L-tyrosine; uracil.

Boundary reactions, extracellular space, both ways: L-valine; Xanthine; Zinc.